Transport reactions in Homo sapiens (part 9 of 9)
Subsystem of HOP92 (SysBioChalmers/EnzymeConstrained_humanModels), a genome-scale metabolic model of Homo sapiens. It holds 1777 reactions and 349 genes.

1651. HMR_8661
   ATP [cytosol] + cholesterol [Golgi apparatus] + H2O [cytosol] -> ADP [cytosol] + cholesterol [cytosol] + H+ [cytosol] + Pi [cytosol]
   Genes: ABCA1

1652. HMR_8915
   leukotriene B4 [cytosol] <-> leukotriene B4 [endoplasmic reticulum]

1653. Transport of Lithocholate, Active Transport, EC 6.3.2.11
   ATP [cytosol] + H2O [cytosol] + lithocholate [cytosol] -> ADP [cytosol] + H+ [cytosol] + lithocholate [extracellular] + Pi [cytosol]
   Genes: ABCC3
   Evidence: PMID 19498215

1654. Transport of 1-Docosahexenoylglycerophosphocholine (Delta 4, 7, 10, 13, 16, 19), Sn1-Lpc (22:6), EC 3.6.3.44, 3.6.3.1
   ATP [cytosol] + H2O [cytosol] + 1-Docosahexenoylglycerophosphocholine (Delta 4, 7, 10, 13, 16, 19), Sn1-Lpc (22:6) [cytosol] -> ADP [cytosol] + H+ [cytosol] + Pi [cytosol] + 1-Docosahexenoylglycerophosphocholine (Delta 4, 7, 10, 13, 16, 19), Sn1-Lpc (22:6) [extracellular]
   Genes: ATP8B1 or ATP8B2 or ABCA1
   Evidence: PMID 9070263, 11355874, 25947375

1655. Transport of 1-Docosahexenoylglycerophosphocholine (Delta 4, 7, 10, 13, 16, 19), Sn1-Lpc (22:6), Vescicular, EC 3.6.3.44, 3.6.3.1
   1-Docosahexenoylglycerophosphocholine (Delta 4, 7, 10, 13, 16, 19), Sn1-Lpc (22:6) [extracellular] -> 1-Docosahexenoylglycerophosphocholine (Delta 4, 7, 10, 13, 16, 19), Sn1-Lpc (22:6) [cytosol]
   Evidence: PMID 10856719

1656. Transport of 2-Linoleoylglycerophosphocholine, EC 3.6.3.44, 3.6.3.1
   ATP [cytosol] + H2O [cytosol] + 2-Linoleoylglycerophosphocholine [cytosol] -> ADP [cytosol] + H+ [cytosol] + Pi [cytosol] + 2-Linoleoylglycerophosphocholine [extracellular]
   Genes: ATP8B1 or ATP8B2 or ABCA1
   Evidence: PMID 9070263, 11355874, 25947375

1657. Transport of 2-Linoleoylglycerophosphocholine, Vescicular
   2-Linoleoylglycerophosphocholine [extracellular] -> 2-Linoleoylglycerophosphocholine [cytosol]
   Evidence: PMID 10856719

1658. Transport of 2-Oleoylglycerophosphocholine, EC 3.6.3.44, 3.6.3.1
   ATP [cytosol] + H2O [cytosol] + 2-Oleoylglycerophosphocholine [cytosol] -> ADP [cytosol] + H+ [cytosol] + Pi [cytosol] + 2-Oleoylglycerophosphocholine [extracellular]
   Genes: ATP8B1 or ATP8B2 or ABCA1
   Evidence: PMID 9070263, 11355874, 25947375

1659. Transport of 2-Oleoylglycerophosphocholine, Vescicular
   2-Oleoylglycerophosphocholine [extracellular] -> 2-Oleoylglycerophosphocholine [cytosol]
   Evidence: PMID 10856719

1660. Transport of 2-Stearoylglycerophosphocholine, EC 3.6.3.44, 3.6.3.1
   ATP [cytosol] + H2O [cytosol] + 2-Stearoylglycerophosphocholine [cytosol] -> ADP [cytosol] + H+ [cytosol] + Pi [cytosol] + 2-Stearoylglycerophosphocholine [extracellular]
   Genes: ATP8B1 or ATP8B2 or ABCA1
   Evidence: PMID 9070263, 11355874, 25947375

1661. Transport of 2-Stearoylglycerophosphocholine, Vescicular
   2-Stearoylglycerophosphocholine [extracellular] -> 2-Stearoylglycerophosphocholine [cytosol]
   Evidence: PMID 10856719

1662. Transport of 1-Arachidonoyl-Glycero-3-Phosphocholine, EC 3.6.3.44, 3.6.3.1
   ATP [cytosol] + H2O [cytosol] + 1-Arachidonoyl-Glycero-3-Phosphocholine [cytosol] -> ADP [cytosol] + H+ [cytosol] + Pi [cytosol] + 1-Arachidonoyl-Glycero-3-Phosphocholine [extracellular]
   Genes: ATP8B1 or ATP8B2 or ABCA1
   Evidence: PMID 9070263, 11355874, 25947375

1663. Transport of 1-Arachidonoyl-Glycero-3-Phosphocholine, Vescicular
   1-Arachidonoyl-Glycero-3-Phosphocholine [extracellular] -> 1-Arachidonoyl-Glycero-3-Phosphocholine [cytosol]
   Evidence: PMID 10856719

1664. Transport of 1-Docosahexaenoylglycerophosphocholine, EC 3.6.3.44, 3.6.3.1
   ATP [cytosol] + H2O [cytosol] + 1-Docosahexaenoylglycerophosphocholine [cytosol] -> ADP [cytosol] + H+ [cytosol] + Pi [cytosol] + 1-Docosahexaenoylglycerophosphocholine [extracellular]
   Genes: ATP8B1 or ATP8B2 or ABCA1
   Evidence: PMID 9070263, 11355874, 25947375

1665. Transport of 1-Docosahexaenoylglycerophosphocholine, Vescicular
   1-Docosahexaenoylglycerophosphocholine [extracellular] -> 1-Docosahexaenoylglycerophosphocholine [cytosol]
   Evidence: PMID 10856719

1666. Transport of 1-Eicosadienoylglycerophosphocholine (Delta 11, 14), EC 3.6.3.44, 3.6.3.1
   ATP [cytosol] + H2O [cytosol] + 1-Eicosadienoylglycerophosphocholine (Delta 11,14) [cytosol] -> ADP [cytosol] + H+ [cytosol] + Pi [cytosol] + 1-Eicosadienoylglycerophosphocholine (Delta 11,14) [extracellular]
   Genes: ATP8B1 or ATP8B2 or ABCA1
   Evidence: PMID 9070263, 11355874, 25947375

1667. Transport of 1-Eicosadienoylglycerophosphocholine (Delta 11, 14), Vescicular
   1-Eicosadienoylglycerophosphocholine (Delta 11,14) [extracellular] -> 1-Eicosadienoylglycerophosphocholine (Delta 11,14) [cytosol]
   Evidence: PMID 10856719

1668. Transport of 1-Eicosatrienoylglycerophosphocholine (Delta 11, 14, 17), EC 3.6.3.44, 3.6.3.1
   ATP [cytosol] + H2O [cytosol] + 1-Eicosatrienoylglycerophosphocholine (Delta 11, 14, 17) [cytosol] -> ADP [cytosol] + H+ [cytosol] + Pi [cytosol] + 1-Eicosatrienoylglycerophosphocholine (Delta 11, 14, 17) [extracellular]
   Genes: ATP8B1 or ATP8B2 or ABCA1
   Evidence: PMID 9070263, 11355874, 25947375

1669. Transport of 1-Eicosatrienoylglycerophosphocholine (Delta 11, 14, 17), Vescicular
   1-Eicosatrienoylglycerophosphocholine (Delta 11, 14, 17) [extracellular] -> 1-Eicosatrienoylglycerophosphocholine (Delta 11, 14, 17) [cytosol]
   Evidence: PMID 10856719

1670. Transport of 1-Heptadecanoylglycerophosphocholine, EC 3.6.3.44, 3.6.3.1
   ATP [cytosol] + H2O [cytosol] + 1-Heptadecanoylglycerophosphocholine [cytosol] -> ADP [cytosol] + H+ [cytosol] + Pi [cytosol] + 1-Heptadecanoylglycerophosphocholine [extracellular]
   Genes: ATP8B1 or ATP8B2 or ABCA1
   Evidence: PMID 9070263, 11355874, 25947375

1671. Transport of 1-Heptadecanoylglycerophosphocholine, Vescicular
   1-Heptadecanoylglycerophosphocholine [extracellular] -> 1-Heptadecanoylglycerophosphocholine [cytosol]
   Evidence: PMID 10856719

1672. Transport of 1-Linoleoylglycerophosphocholine (Delta 9, 12), EC 3.6.3.44, 3.6.3.1
   ATP [cytosol] + H2O [cytosol] + 1-Linoleoylglycerophosphocholine (Delta 9,12) [cytosol] -> ADP [cytosol] + H+ [cytosol] + Pi [cytosol] + 1-Linoleoylglycerophosphocholine (Delta 9,12) [extracellular]
   Genes: ATP8B1 or ATP8B2 or ABCA1
   Evidence: PMID 9070263, 11355874, 25947375

1673. Transport of 1-Linoleoylglycerophosphocholine (Delta 9, 12), Vescicular, EC 3.6.3.44, 3.6.3.1
   1-Linoleoylglycerophosphocholine (Delta 9,12) [extracellular] -> 1-Linoleoylglycerophosphocholine (Delta 9,12) [cytosol]
   Evidence: PMID 10856719

1674. Transport of 1-Myristoylglycerophosphocholine, EC 3.6.3.44, 3.6.3.1
   ATP [cytosol] + H2O [cytosol] + 1-Myristoylglycerophosphocholine [cytosol] -> ADP [cytosol] + H+ [cytosol] + Pi [cytosol] + 1-Myristoylglycerophosphocholine [extracellular]
   Genes: ATP8B1 or ATP8B2 or ABCA1
   Evidence: PMID 9070263, 11355874, 25947375

1675. Transport of 1-Myristoylglycerophosphocholine, Vescicular
   1-Myristoylglycerophosphocholine [extracellular] -> 1-Myristoylglycerophosphocholine [cytosol]
   Evidence: PMID 10856719

1676. Transport of 1-Pentadecanoylglycerophosphocholine, Sn1-Lpc (15:0), EC 3.6.3.44, 3.6.3.1
   ATP [cytosol] + H2O [cytosol] + 1-Pentadecanoylglycerophosphocholine, Sn1-Lpc (15:0) [cytosol] -> ADP [cytosol] + H+ [cytosol] + Pi [cytosol] + 1-Pentadecanoylglycerophosphocholine, Sn1-Lpc (15:0) [extracellular]
   Genes: ATP8B1 or ATP8B2 or ABCA1
   Evidence: PMID 9070263, 11355874, 25947375

1677. Transport of 1-Pentadecanoylglycerophosphocholine, Sn1-Lpc (15:0), Vescicular
   1-Pentadecanoylglycerophosphocholine, Sn1-Lpc (15:0) [extracellular] -> 1-Pentadecanoylglycerophosphocholine, Sn1-Lpc (15:0) [cytosol]
   Evidence: PMID 10856719

1678. Transport of 1-Octadeca-Trienoylglycerophosphocholine, Sn1-Lpc (18:3, Delta 9, 12, 15), EC 3.6.3.44, 3.6.3.1
   ATP [cytosol] + H2O [cytosol] + 1-Octadeca-Trienoylglycerophosphocholine, Sn1-Lpc (18:3, Delta 9, 12, 15) [cytosol] -> ADP [cytosol] + H+ [cytosol] + Pi [cytosol] + 1-Octadeca-Trienoylglycerophosphocholine, Sn1-Lpc (18:3, Delta 9, 12, 15) [extracellular]
   Genes: ATP8B1 or ATP8B2 or ABCA1
   Evidence: PMID 9070263, 11355874, 25947375

1679. Transport of 1-Octadeca-Trienoylglycerophosphocholine, Sn1-Lpc (18:3, Delta 9, 12, 15), Vescicular
   1-Octadeca-Trienoylglycerophosphocholine, Sn1-Lpc (18:3, Delta 9, 12, 15) [extracellular] -> 1-Octadeca-Trienoylglycerophosphocholine, Sn1-Lpc (18:3, Delta 9, 12, 15) [cytosol]
   Evidence: PMID 10856719

1680. Transport of 1-Octadeca-Trienoylglycerophosphocholine, Sn1-Lpc (18:3, Delta 6, 9, 12), EC 3.6.3.44, 3.6.3.1
   ATP [cytosol] + H2O [cytosol] + 1-Octadeca-Trienoylglycerophosphocholine, Sn1-Lpc (18:3, Delta 6, 9, 12) [cytosol] -> ADP [cytosol] + H+ [cytosol] + Pi [cytosol] + 1-Octadeca-Trienoylglycerophosphocholine, Sn1-Lpc (18:3, Delta 6, 9, 12) [extracellular]
   Genes: ATP8B1 or ATP8B2 or ABCA1
   Evidence: PMID 9070263, 11355874, 25947375

1681. Transport of 1-Octadeca-Trienoylglycerophosphocholine, Sn1-Lpc (18:3, Delta 6, 9, 12), Vescicular
   1-Octadeca-Trienoylglycerophosphocholine, Sn1-Lpc (18:3, Delta 6, 9, 12) [extracellular] -> 1-Octadeca-Trienoylglycerophosphocholine, Sn1-Lpc (18:3, Delta 6, 9, 12) [cytosol]
   Evidence: PMID 10856719

1682. Transport of 1-NoNADecanoylglycerophosphocholine, Sn1-Lpc (19:0), EC 3.6.3.44, 3.6.3.1
   ATP [cytosol] + H2O [cytosol] + 1-Nonadecanoylglycerophosphocholine, Sn1-Lpc (19:0) [cytosol] -> ADP [cytosol] + H+ [cytosol] + Pi [cytosol] + 1-Nonadecanoylglycerophosphocholine, Sn1-Lpc (19:0) [extracellular]
   Genes: ATP8B1 or ATP8B2 or ABCA1
   Evidence: PMID 9070263, 11355874, 25947375

1683. Transport of 1-NoNADecanoylglycerophosphocholine, Sn1-Lpc (19:0), Vescicular, EC 3.6.3.44, 3.6.3.1
   1-Nonadecanoylglycerophosphocholine, Sn1-Lpc (19:0) [extracellular] -> 1-Nonadecanoylglycerophosphocholine, Sn1-Lpc (19:0) [cytosol]
   Evidence: PMID 10856719

1684. Transport of 1-Eicosenoylglycerophosphocholine (Delta 11) , Sn1-Lpc (20:1), EC 3.6.3.44, 3.6.3.1
   ATP [cytosol] + H2O [cytosol] + 1-Eicosenoylglycerophosphocholine (Delta 11) ,Sn1-Lpc (20:1) [cytosol] -> ADP [cytosol] + H+ [cytosol] + Pi [cytosol] + 1-Eicosenoylglycerophosphocholine (Delta 11) ,Sn1-Lpc (20:1) [extracellular]
   Genes: ATP8B1 or ATP8B2 or ABCA1
   Evidence: PMID 9070263, 11355874, 25947375

1685. Transport of 1-Eicosenoylglycerophosphocholine (Delta 11) , Sn1-Lpc (20:1), Vescicular, EC 3.6.3.44, 3.6.3.1
   1-Eicosenoylglycerophosphocholine (Delta 11) ,Sn1-Lpc (20:1) [extracellular] -> 1-Eicosenoylglycerophosphocholine (Delta 11) ,Sn1-Lpc (20:1) [cytosol]
   Evidence: PMID 10856719

1686. Transport of 1-Dihomo-Linolenoylglycerophosphocholine (20:3, Delta 8, 11, 14), Lysopc A C20:3, EC 3.6.3.44, 3.6.3.1
   ATP [cytosol] + H2O [cytosol] + 1-Dihomo-Linolenoylglycerophosphocholine (20:3, Delta 8, 11, 14), Lysopc A C20:3 [cytosol] -> ADP [cytosol] + H+ [cytosol] + Pi [cytosol] + 1-Dihomo-Linolenoylglycerophosphocholine (20:3, Delta 8, 11, 14), Lysopc A C20:3 [extracellular]
   Genes: ATP8B1 or ATP8B2 or ABCA1
   Evidence: PMID 9070263, 11355874, 25947375

1687. Transport of 1-Dihomo-Linolenoylglycerophosphocholine (20:3, Delta 8, 11, 14), Lysopc A C20:3, Vescicular, EC 3.6.3.44, 3.6.3.1
   1-Dihomo-Linolenoylglycerophosphocholine (20:3, Delta 8, 11, 14), Lysopc A C20:3 [extracellular] -> 1-Dihomo-Linolenoylglycerophosphocholine (20:3, Delta 8, 11, 14), Lysopc A C20:3 [cytosol]
   Evidence: PMID 10856719

1688. Transport of 1-Eicosatetraenoylglycerophosphocholine (Delta 8, 11, 14, 17), Sn1-Lpc (20:4), EC 3.6.3.44, 3.6.3.1
   ATP [cytosol] + H2O [cytosol] + 1-Eicosatetraenoylglycerophosphocholine (Delta 8, 11, 14, 17), Sn1-Lpc (20:4) [cytosol] -> ADP [cytosol] + H+ [cytosol] + Pi [cytosol] + 1-Eicosatetraenoylglycerophosphocholine (Delta 8, 11, 14, 17), Sn1-Lpc (20:4) [extracellular]
   Genes: ATP8B1 or ATP8B2 or ABCA1
   Evidence: PMID 9070263, 11355874, 25947375

1689. Transport of 1-Eicosatetraenoylglycerophosphocholine (Delta 8, 11, 14, 17), Sn1-Lpc (20:4), Vescicular, EC 3.6.3.44, 3.6.3.1
   1-Eicosatetraenoylglycerophosphocholine (Delta 8, 11, 14, 17), Sn1-Lpc (20:4) [extracellular] -> 1-Eicosatetraenoylglycerophosphocholine (Delta 8, 11, 14, 17), Sn1-Lpc (20:4) [cytosol]
   Evidence: PMID 10856719

1690. Transport of 1-Eicosapentenoylglycerophosphocholine (Delta 5, 8, 11, 14, 17), Sn1-Lpc (20:5), EC 3.6.3.44, 3.6.3.1
   ATP [cytosol] + H2O [cytosol] + 1-Eicosapentenoylglycerophosphocholine (Delta 5, 8, 11, 14, 17), Sn1-Lpc (20:5) [cytosol] -> ADP [cytosol] + H+ [cytosol] + Pi [cytosol] + 1-Eicosapentenoylglycerophosphocholine (Delta 5, 8, 11, 14, 17), Sn1-Lpc (20:5) [extracellular]
   Genes: ATP8B1 or ATP8B2 or ABCA1
   Evidence: PMID 9070263, 11355874, 25947375

1691. Transport of 1-Eicosapentenoylglycerophosphocholine (Delta 5, 8, 11, 14, 17), Sn1-Lpc (20:5), Vescicular, EC 3.6.3.44, 3.6.3.1
   1-Eicosapentenoylglycerophosphocholine (Delta 5, 8, 11, 14, 17), Sn1-Lpc (20:5) [extracellular] -> 1-Eicosapentenoylglycerophosphocholine (Delta 5, 8, 11, 14, 17), Sn1-Lpc (20:5) [cytosol]
   Evidence: PMID 10856719

1692. Transport of 1-Docosatetraenoylglycerophosphocholine (Delta 7, 10, 13, 16), Sn1-Lpc (22:4), EC 3.6.3.44, 3.6.3.1
   ATP [cytosol] + H2O [cytosol] + 1-Docosatetraenoylglycerophosphocholine (Delta 7, 10, 13, 16), Sn1-Lpc (22:4) [cytosol] -> ADP [cytosol] + H+ [cytosol] + Pi [cytosol] + 1-Docosatetraenoylglycerophosphocholine (Delta 7, 10, 13, 16), Sn1-Lpc (22:4) [extracellular]
   Genes: ATP8B1 or ATP8B2 or ABCA1
   Evidence: PMID 9070263, 11355874, 25947375

1693. Transport of 1-Docosatetraenoylglycerophosphocholine (Delta 7, 10, 13, 16), Sn1-Lpc (22:4), Vescicular, EC 3.6.3.44, 3.6.3.1
   1-Docosatetraenoylglycerophosphocholine (Delta 7, 10, 13, 16), Sn1-Lpc (22:4) [extracellular] -> 1-Docosatetraenoylglycerophosphocholine (Delta 7, 10, 13, 16), Sn1-Lpc (22:4) [cytosol]
   Evidence: PMID 10856719

1694. Transport of 1-Docosapentenoylglycerophosphocholine (Delta 7, 10, 13, 16, 19), Sn1-Lpc (22:5)-W3, EC 3.6.3.44, 3.6.3.1
   ATP [cytosol] + H2O [cytosol] + 1-Docosapentenoylglycerophosphocholine (Delta 7, 10, 13, 16, 19), Sn1-Lpc (22:5)-W3 [cytosol] -> ADP [cytosol] + H+ [cytosol] + Pi [cytosol] + 1-Docosapentenoylglycerophosphocholine (Delta 7, 10, 13, 16, 19), Sn1-Lpc (22:5)-W3 [extracellular]
   Genes: ATP8B1 or ATP8B2 or ABCA1
   Evidence: PMID 9070263, 11355874, 25947375

1695. Transport of 1-Docosapentenoylglycerophosphocholine (Delta 7, 10, 13, 16, 19), Sn1-Lpc (22:5)-W3, Vescicular, EC 3.6.3.44, 3.6.3.1
   1-Docosapentenoylglycerophosphocholine (Delta 7, 10, 13, 16, 19), Sn1-Lpc (22:5)-W3 [extracellular] -> 1-Docosapentenoylglycerophosphocholine (Delta 7, 10, 13, 16, 19), Sn1-Lpc (22:5)-W3 [cytosol]
   Evidence: PMID 10856719

1696. Transport of 1-Docosapentenoylglycerophosphocholine (Delta 4, 7, 10, 13, 16), Sn1-Lpc (22:5)-W6, EC 3.6.3.44, 3.6.3.1
   ATP [cytosol] + H2O [cytosol] + 1-Docosapentenoylglycerophosphocholine (Delta 4, 7, 10, 13, 16), Sn1-Lpc (22:5)-W6 [cytosol] -> ADP [cytosol] + H+ [cytosol] + Pi [cytosol] + 1-Docosapentenoylglycerophosphocholine (Delta 4, 7, 10, 13, 16), Sn1-Lpc (22:5)-W6 [extracellular]
   Genes: ATP8B1 or ATP8B2 or ABCA1
   Evidence: PMID 9070263, 11355874, 25947375

1697. Transport of 1-Docosapentenoylglycerophosphocholine (Delta 4, 7, 10, 13, 16), Sn1-Lpc (22:5)-W6, Vescicular, EC 3.6.3.44, 3.6.3.1
   1-Docosapentenoylglycerophosphocholine (Delta 4, 7, 10, 13, 16), Sn1-Lpc (22:5)-W6 [extracellular] -> 1-Docosapentenoylglycerophosphocholine (Delta 4, 7, 10, 13, 16), Sn1-Lpc (22:5)-W6 [cytosol]
   Evidence: PMID 10856719

1698. Transport of 1-Lignocericylglycerophosphocholine (24:0), Lysopc A C24, EC 3.6.3.44, 3.6.3.1
   ATP [cytosol] + H2O [cytosol] + 1-Lignocericylglycerophosphocholine (24:0), Lysopc A C24 [cytosol] -> ADP [cytosol] + H+ [cytosol] + Pi [cytosol] + 1-Lignocericylglycerophosphocholine (24:0), Lysopc A C24 [extracellular]
   Genes: ATP8B1 or ATP8B2 or ABCA1
   Evidence: PMID 9070263, 11355874, 25947375

1699. Transport of 1-Lignocericylglycerophosphocholine (24:0), Lysopc A C24, Vescicular, EC 3.6.3.44, 3.6.3.1
   1-Lignocericylglycerophosphocholine (24:0), Lysopc A C24 [extracellular] -> 1-Lignocericylglycerophosphocholine (24:0), Lysopc A C24 [cytosol]
   Evidence: PMID 10856719

1700. Transport of 1-Oleoylglycerophosphocholine (Delta 9), EC 3.6.3.44, 3.6.3.1
   ATP [cytosol] + H2O [cytosol] + 1-Oleoylglycerophosphocholine (Delta 9) [cytosol] -> ADP [cytosol] + H+ [cytosol] + Pi [cytosol] + 1-Oleoylglycerophosphocholine (Delta 9) [extracellular]
   Genes: ATP8B1 or ATP8B2 or ABCA1
   Evidence: PMID 9070263, 11355874, 25947375

1701. Transport of 1-Oleoylglycerophosphocholine (Delta 9), Vescicular, EC 3.6.3.44, 3.6.3.1
   1-Oleoylglycerophosphocholine (Delta 9) [extracellular] -> 1-Oleoylglycerophosphocholine (Delta 9) [cytosol]
   Evidence: PMID 10856719

1702. Transport of 1-Palmitoleoylglycerophosphocholine (Delta 9), EC 3.6.3.44, 3.6.3.1
   ATP [cytosol] + H2O [cytosol] + 1-Palmitoleoylglycerophosphocholine (Delta 9) [cytosol] -> ADP [cytosol] + H+ [cytosol] + Pi [cytosol] + 1-Palmitoleoylglycerophosphocholine (Delta 9) [extracellular]
   Genes: ATP8B1 or ATP8B2 or ABCA1
   Evidence: PMID 9070263, 11355874, 25947375

1703. Transport of 1-Palmitoleoylglycerophosphocholine (Delta 9), Vescicular, EC 3.6.3.44, 3.6.3.1
   1-Palmitoleoylglycerophosphocholine (Delta 9) [extracellular] -> 1-Palmitoleoylglycerophosphocholine (Delta 9) [cytosol]
   Evidence: PMID 10856719

1704. Transport of 1-Stearoylglycerophosphocholine, EC 3.6.3.44, 3.6.3.1
   ATP [cytosol] + H2O [cytosol] + 1-Stearoylglycerophosphocholine [cytosol] -> ADP [cytosol] + H+ [cytosol] + Pi [cytosol] + 1-Stearoylglycerophosphocholine [extracellular]
   Genes: ATP8B1 or ATP8B2 or ABCA1
   Evidence: PMID 9070263, 11355874, 25947375

1705. Transport of 1-Stearoylglycerophosphocholine, Vescicular, EC 3.6.3.44, 3.6.3.1
   1-Stearoylglycerophosphocholine [extracellular] -> 1-Stearoylglycerophosphocholine [cytosol]
   Evidence: PMID 10856719

1706. Transport of 1-Didecanoylglycerophosphoethanolamine (C12:0 Pe), EC 3.6.3.1
   ATP [cytosol] + H2O [cytosol] + 1-Didecanoylglycerophosphoethanolamine (C12:0 Pe) [cytosol] -> ADP [cytosol] + H+ [cytosol] + Pi [cytosol] + 1-Didecanoylglycerophosphoethanolamine (C12:0 Pe) [extracellular]
   Genes: ATP11A or ATP11C
   Evidence: PMID 25947375

1707. Transport of 1-Didecanoylglycerophosphoethanolamine (C12:0 Pe), Vescicular, EC 3.6.3.44, 3.6.3.1
   1-Didecanoylglycerophosphoethanolamine (C12:0 Pe) [extracellular] -> 1-Didecanoylglycerophosphoethanolamine (C12:0 Pe) [cytosol]
   Evidence: PMID 10856719

1708. Transport of 1-Tridecanoylglycerophosphoethanolamine (C13:0 Pe), EC 3.6.3.1
   ATP [cytosol] + H2O [cytosol] + 1-Tridecanoylglycerophosphoethanolamine (C13:0 Pe) [cytosol] -> ADP [cytosol] + H+ [cytosol] + Pi [cytosol] + 1-Tridecanoylglycerophosphoethanolamine (C13:0 Pe) [extracellular]
   Genes: ATP11A or ATP11C
   Evidence: PMID 25947375

1709. Transport of 1-Tridecanoylglycerophosphoethanolamine (C13:0 Pe), Vescicular, EC 3.6.3.44, 3.6.3.1
   1-Tridecanoylglycerophosphoethanolamine (C13:0 Pe) [extracellular] -> 1-Tridecanoylglycerophosphoethanolamine (C13:0 Pe) [cytosol]
   Evidence: PMID 10856719

1710. Transport of 1-Myristoylglycerophosphoethanolamine (C14:0 Pe), EC 3.6.3.1
   ATP [cytosol] + H2O [cytosol] + 1-Myristoylglycerophosphoethanolamine (C14:0 Pe) [cytosol] -> ADP [cytosol] + H+ [cytosol] + Pi [cytosol] + 1-Myristoylglycerophosphoethanolamine (C14:0 Pe) [extracellular]
   Genes: ATP11A or ATP11C
   Evidence: PMID 25947375

1711. Transport of 1-Myristoylglycerophosphoethanolamine (C14:0 Pe), Vescicular, EC 3.6.3.44, 3.6.3.1
   1-Myristoylglycerophosphoethanolamine (C14:0 Pe) [extracellular] -> 1-Myristoylglycerophosphoethanolamine (C14:0 Pe) [cytosol]
   Evidence: PMID 10856719

1712. Transport of 1-Pentadecanoylglycerophosphoethanolamine (C15:0 Pe), EC 3.6.3.1
   ATP [cytosol] + H2O [cytosol] + 1-Pentadecanoylglycerophosphoethanolamine (C15:0 Pe) [cytosol] -> ADP [cytosol] + H+ [cytosol] + Pi [cytosol] + 1-Pentadecanoylglycerophosphoethanolamine (C15:0 Pe) [extracellular]
   Genes: ATP11A or ATP11C
   Evidence: PMID 25947375

1713. Transport of 1-Pentadecanoylglycerophosphoethanolamine (C15:0 Pe), Vescicular, EC 3.6.3.44, 3.6.3.1
   1-Pentadecanoylglycerophosphoethanolamine (C15:0 Pe) [extracellular] -> 1-Pentadecanoylglycerophosphoethanolamine (C15:0 Pe) [cytosol]
   Evidence: PMID 10856719

1714. Transport of 1-Hexadecenoylglycerophosphoethanolamine (C16:1 Pe, Delta 9), EC 3.6.3.1
   ATP [cytosol] + H2O [cytosol] + 1-Hexadecenoylglycerophosphoethanolamine (C16:1 Pe, Delta 9) [cytosol] -> ADP [cytosol] + H+ [cytosol] + Pi [cytosol] + 1-Hexadecenoylglycerophosphoethanolamine (C16:1 Pe, Delta 9) [extracellular]
   Genes: ATP11A or ATP11C
   Evidence: PMID 25947375

1715. Transport of 1-Hexadecenoylglycerophosphoethanolamine (C16:1 Pe, Delta 9), Vescicular, EC 3.6.3.44, 3.6.3.1
   1-Hexadecenoylglycerophosphoethanolamine (C16:1 Pe, Delta 9) [extracellular] -> 1-Hexadecenoylglycerophosphoethanolamine (C16:1 Pe, Delta 9) [cytosol]
   Evidence: PMID 10856719

1716. Transport of 1-Heptadecanoylglycerophosphoethanolamine (C17:0 Pe), EC 3.6.3.1
   ATP [cytosol] + H2O [cytosol] + 1-Heptadecanoylglycerophosphoethanolamine (C17:0 Pe) [cytosol] -> ADP [cytosol] + H+ [cytosol] + Pi [cytosol] + 1-Heptadecanoylglycerophosphoethanolamine (C17:0 Pe) [extracellular]
   Genes: ATP11A or ATP11C
   Evidence: PMID 25947375

1717. Transport of 1-Heptadecanoylglycerophosphoethanolamine (C17:0 Pe), Vescicular, EC 3.6.3.44, 3.6.3.1
   1-Heptadecanoylglycerophosphoethanolamine (C17:0 Pe) [extracellular] -> 1-Heptadecanoylglycerophosphoethanolamine (C17:0 Pe) [cytosol]
   Evidence: PMID 10856719

1718. 1-Eicosatrienoylglycerophosphoethanolamine (Delta 11, 14, 17), Lpe (20:3), EC 3.6.3.1
   ATP [cytosol] + H2O [cytosol] + 1-Eicosatrienoylglycerophosphoethanolamine (Delta 11, 14, 17), Lpe (20:3) [cytosol] -> ADP [cytosol] + H+ [cytosol] + Pi [cytosol] + 1-Eicosatrienoylglycerophosphoethanolamine (Delta 11, 14, 17), Lpe (20:3) [extracellular]
   Genes: ATP11A or ATP11C
   Evidence: PMID 25947375

1719. 1-Eicosatrienoylglycerophosphoethanolamine (Delta 11, 14, 17), Lpe (20:3), Vescicular, EC 3.6.3.44, 3.6.3.1
   1-Eicosatrienoylglycerophosphoethanolamine (Delta 11, 14, 17), Lpe (20:3) [extracellular] -> 1-Eicosatrienoylglycerophosphoethanolamine (Delta 11, 14, 17), Lpe (20:3) [cytosol]
   Evidence: PMID 10856719

1720. Transport of 1-Docosahexenoylglyceroethanolamine (Delta 4, 7, 10, 13, 16, 19), Lpe (22:6), EC 3.6.3.1
   ATP [cytosol] + H2O [cytosol] + 1-Docosahexenoylglyceroethanolamine (Delta 4, 7, 10, 13, 16, 19), Lpe (22:6) [cytosol] -> ADP [cytosol] + H+ [cytosol] + Pi [cytosol] + 1-Docosahexenoylglyceroethanolamine (Delta 4, 7, 10, 13, 16, 19), Lpe (22:6) [extracellular]
   Genes: ATP11A or ATP11C
   Evidence: PMID 25947375

1721. Transport of 1-Docosahexenoylglyceroethanolamine (Delta 4, 7, 10, 13, 16, 19), Lpe (22:6), Vescicular, EC 3.6.3.44, 3.6.3.1
   1-Docosahexenoylglyceroethanolamine (Delta 4, 7, 10, 13, 16, 19), Lpe (22:6) [extracellular] -> 1-Docosahexenoylglyceroethanolamine (Delta 4, 7, 10, 13, 16, 19), Lpe (22:6) [cytosol]
   Evidence: PMID 10856719

1722. Transport of 2-Linoleoylglycerophosphoethanolamine, EC 3.6.3.1
   ATP [cytosol] + H2O [cytosol] + 2-Linoleoylglycerophosphoethanolamine [cytosol] -> ADP [cytosol] + H+ [cytosol] + Pi [cytosol] + 2-Linoleoylglycerophosphoethanolamine [extracellular]
   Genes: ATP11A or ATP11C
   Evidence: PMID 25947375

1723. Transport of 2-Linoleoylglycerophosphoethanolamine, Vescicular, EC 3.6.3.44, 3.6.3.1
   2-Linoleoylglycerophosphoethanolamine [extracellular] -> 2-Linoleoylglycerophosphoethanolamine [cytosol]
   Evidence: PMID 10856719

1724. Transport of 1-Arachidonoyl-Sn-Glycero-3-Phosphoethanolamine, EC 3.6.3.1
   ATP [cytosol] + H2O [cytosol] + 1-Arachidonoyl-Sn-Glycero-3-Phosphoethanolamine [cytosol] -> ADP [cytosol] + H+ [cytosol] + Pi [cytosol] + 1-Arachidonoyl-Sn-Glycero-3-Phosphoethanolamine [extracellular]
   Genes: ATP11A or ATP11C
   Evidence: PMID 25947375

1725. Transport of 1-Arachidonoyl-Sn-Glycero-3-Phosphoethanolamine, Vescicular, EC 3.6.3.44, 3.6.3.1
   1-Arachidonoyl-Sn-Glycero-3-Phosphoethanolamine [extracellular] -> 1-Arachidonoyl-Sn-Glycero-3-Phosphoethanolamine [cytosol]
   Evidence: PMID 10856719

1726. Transport of 1-Dihomo-Linolenoylglycerophosphoethanolamine (20:3, Delta 8, 11, 14), EC 3.6.3.1
   ATP [cytosol] + H2O [cytosol] + 1-Dihomo-Linolenoylglycerophosphoethanolamine (20:3, Delta 8, 11, 14) [cytosol] -> ADP [cytosol] + H+ [cytosol] + Pi [cytosol] + 1-Dihomo-Linolenoylglycerophosphoethanolamine (20:3, Delta 8, 11, 14) [extracellular]
   Genes: ATP11A or ATP11C
   Evidence: PMID 25947375

1727. Transport of 1-Dihomo-Linolenoylglycerophosphoethanolamine (20:3, Delta 8, 11, 14), Vescicular, EC 3.6.3.44, 3.6.3.1
   1-Dihomo-Linolenoylglycerophosphoethanolamine (20:3, Delta 8, 11, 14) [extracellular] -> 1-Dihomo-Linolenoylglycerophosphoethanolamine (20:3, Delta 8, 11, 14) [cytosol]
   Evidence: PMID 10856719

1728. Transport of 1-Linoleoylglycerophosphoethanolamine (Delta 9, 12), EC 3.6.3.1
   ATP [cytosol] + H2O [cytosol] + 1-Linoleoylglycerophosphoethanolamine (Delta 9,12) [cytosol] -> ADP [cytosol] + H+ [cytosol] + Pi [cytosol] + 1-Linoleoylglycerophosphoethanolamine (Delta 9,12) [extracellular]
   Genes: ATP11A or ATP11C
   Evidence: PMID 25947375

1729. Transport of 1-Linoleoylglycerophosphoethanolamine (Delta 9, 12), Vescicular, EC 3.6.3.44, 3.6.3.1
   1-Linoleoylglycerophosphoethanolamine (Delta 9,12) [extracellular] -> 1-Linoleoylglycerophosphoethanolamine (Delta 9,12) [cytosol]
   Evidence: PMID 10856719

1730. Transport of 1-Palmitoylglycerophosphoethanolamine, EC 3.6.3.1
   ATP [cytosol] + H2O [cytosol] + 1-Palmitoylglycerophosphoethanolamine [cytosol] -> ADP [cytosol] + H+ [cytosol] + Pi [cytosol] + 1-Palmitoylglycerophosphoethanolamine [extracellular]
   Genes: ATP11A or ATP11C
   Evidence: PMID 25947375

1731. Transport of 1-Palmitoylglycerophosphoethanolamine, Vescicular, EC 3.6.3.1
   1-Palmitoylglycerophosphoethanolamine [extracellular] -> 1-Palmitoylglycerophosphoethanolamine [cytosol]
   Evidence: PMID 10856719

1732. Transport of 1-Oleoylglycerophosphoethanolamine (Delta 9), EC 3.6.3.1
   ATP [cytosol] + H2O [cytosol] + 1-Oleoylglycerophosphoethanolamine (Delta 9) [cytosol] -> ADP [cytosol] + H+ [cytosol] + Pi [cytosol] + 1-Oleoylglycerophosphoethanolamine (Delta 9) [extracellular]
   Genes: ATP11A or ATP11C
   Evidence: PMID 25947375

1733. Transport of 1-Oleoylglycerophosphoethanolamine (Delta 9), Vescicular, EC 3.6.3.1
   1-Oleoylglycerophosphoethanolamine (Delta 9) [extracellular] -> 1-Oleoylglycerophosphoethanolamine (Delta 9) [cytosol]
   Evidence: PMID 10856719

1734. Transport of 1-Palmitoylglycerophosphocholine, EC 3.6.3.44, 3.6.3.1
   ATP [cytosol] + H2O [cytosol] + 1-Palmitoylglycerophosphocholine [cytosol] -> ADP [cytosol] + H+ [cytosol] + Pi [cytosol] + 1-Palmitoylglycerophosphocholine [extracellular]
   Genes: ATP8B1 or ATP8B2 or ABCA1
   Evidence: PMID 9070263, 11355874, 25947375

1735. Transport of 1-Palmitoylglycerophosphocholine, Vescicular, EC 3.6.3.44, 3.6.3.1
   1-Palmitoylglycerophosphocholine [extracellular] -> 1-Palmitoylglycerophosphocholine [cytosol]
   Evidence: PMID 10856719

1736. Transport of 1-Stearoylglycerophosphoethanolamine, EC 3.6.3.1
   ATP [cytosol] + H2O [cytosol] + 1-Stearoylglycerophosphoethanolamine [cytosol] -> ADP [cytosol] + H+ [cytosol] + Pi [cytosol] + 1-Stearoylglycerophosphoethanolamine [extracellular]
   Genes: ATP11A or ATP11C
   Evidence: PMID 25947375

1737. Transport of 1-Stearoylglycerophosphoethanolamine, Vescicular, EC 3.6.3.1
   1-Stearoylglycerophosphoethanolamine [extracellular] -> 1-Stearoylglycerophosphoethanolamine [cytosol]
   Evidence: PMID 10856719

1738. Transport of Sphingomyelin (D18:0/24:1), Active Transport, EC 3.6.3.44
   ATP [cytosol] + H2O [cytosol] + Sm (D18:0/24:1), Sphingomyelin [cytosol] -> ADP [cytosol] + H+ [cytosol] + Pi [cytosol] + Sm (D18:0/24:1), Sphingomyelin [extracellular]
   Genes: ABCC1

1739. Transport of Sphingomyelin (D18:0/24:1) Vescicular Transport, EC 3.6.3.1
   Sm (D18:0/24:1), Sphingomyelin [extracellular] -> Sm (D18:0/24:1), Sphingomyelin [cytosol]
   Evidence: PMID 11581500, 10856719

1740. Transport of Sphingomyelin (D18:1/14:0), Active Transport, EC 3.6.3.44
   ATP [cytosol] + H2O [cytosol] + Sm (D18:1/14:0), Sphingomyelin [cytosol] -> ADP [cytosol] + H+ [cytosol] + Pi [cytosol] + Sm (D18:1/14:0), Sphingomyelin [extracellular]
   Genes: ABCC1

1741. Transport of Sphingomyelin (D18:1/14:0), Vescicular Transport, EC 3.6.3.1
   Sm (D18:1/14:0), Sphingomyelin [extracellular] -> Sm (D18:1/14:0), Sphingomyelin [cytosol]
   Evidence: PMID 11581500, 10856719

1742. Transport of Sphingomyelin (D18:1/15:0), Active Transport, EC 3.6.3.44
   ATP [cytosol] + H2O [cytosol] + Sm (D18:1/15:0), Sphingomyelin [cytosol] -> ADP [cytosol] + H+ [cytosol] + Pi [cytosol] + Sm (D18:1/15:0), Sphingomyelin [extracellular]
   Genes: ABCC1

1743. Transport of Sphingomyelin (D18:1/15:0), Vescicular Transport, EC 3.6.3.1
   Sm (D18:1/15:0), Sphingomyelin [extracellular] -> Sm (D18:1/15:0), Sphingomyelin [cytosol]
   Evidence: PMID 11581500, 10856719

1744. Transport of Sphingomyelin (D18:1/16:0), Active Transport, EC 3.6.3.44
   ATP [cytosol] + H2O [cytosol] + Sm (D18:1/16:0), Sphingomyelin [cytosol] -> ADP [cytosol] + H+ [cytosol] + Pi [cytosol] + Sm (D18:1/16:0), Sphingomyelin [extracellular]
   Genes: ABCC1

1745. Transport of Sphingomyelin (D18:1/16:0), Vescicular Transport, EC 3.6.3.1
   Sm (D18:1/16:0), Sphingomyelin [extracellular] -> Sm (D18:1/16:0), Sphingomyelin [cytosol]
   Evidence: PMID 11581500, 10856719

1746. Transport of Sphingomyelin (D18:1/16:1), Active Transport, EC 3.6.3.44
   ATP [cytosol] + H2O [cytosol] + Sm (D18:1/16:1), Sphingomyelin [cytosol] -> ADP [cytosol] + H+ [cytosol] + Pi [cytosol] + Sm (D18:1/16:1), Sphingomyelin [extracellular]
   Genes: ABCC1

1747. Transport of Sphingomyelin (D18:1/16:1), Vescicular Transport, EC 3.6.3.1
   Sm (D18:1/16:1), Sphingomyelin [extracellular] -> Sm (D18:1/16:1), Sphingomyelin [cytosol]
   Evidence: PMID 11581500, 10856719

1748. Transport of Sphingomyelin (D18:1/17:0), Active, EC 3.6.3.44
   ATP [cytosol] + H2O [cytosol] + Sm (D18:1/17:0), Sphingomyelin [cytosol] -> ADP [cytosol] + H+ [cytosol] + Pi [cytosol] + Sm (D18:1/17:0), Sphingomyelin [extracellular]
   Genes: ABCC1

1749. Transport of Sphingomyelin (D18:1/17:0), Vescicular, EC 3.6.3.1
   Sm (D18:1/17:0), Sphingomyelin [extracellular] -> Sm (D18:1/17:0), Sphingomyelin [cytosol]
   Evidence: PMID 11581500, 10856719

1750. Transport of Sphingomyelin (D18:1/18:0), Active, EC 3.6.3.44
   ATP [cytosol] + H2O [cytosol] + Sm (D18:1/18:0), Sphingomyelin [cytosol] -> ADP [cytosol] + H+ [cytosol] + Pi [cytosol] + Sm (D18:1/18:0), Sphingomyelin [extracellular]
   Genes: ABCC1

1751. Transport of Sphingomyelin (D18:1/18:0), Vescicular
   Sm (D18:1/18:0), Sphingomyelin [extracellular] -> Sm (D18:1/18:0), Sphingomyelin [cytosol]
   Evidence: PMID 11581500, 10856719

1752. Transport of Sphingomyelin (D18:1/18:1), Active, EC 3.6.3.44
   ATP [cytosol] + H2O [cytosol] + Sm (D18:1/18:1), Sphingomyelin [cytosol] -> ADP [cytosol] + H+ [cytosol] + Pi [cytosol] + Sm (D18:1/18:1), Sphingomyelin [extracellular]
   Genes: ABCC1

1753. Transport of Sphingomyelin (D18:1/18:1), Vescicular
   Sm (D18:1/18:1), Sphingomyelin [extracellular] -> Sm (D18:1/18:1), Sphingomyelin [cytosol]
   Evidence: PMID 11581500, 10856719

1754. Transport of Sphingomyelin (D18:1/20:0), Active, EC 3.6.3.44
   ATP [cytosol] + H2O [cytosol] + Sm (D18:1/20:0), Sphingomyelin [cytosol] -> ADP [cytosol] + H+ [cytosol] + Pi [cytosol] + Sm (D18:1/20:0), Sphingomyelin [extracellular]
   Genes: ABCC1

1755. Transport of Sphingomyelin (D18:1/20:0), Vescicular
   Sm (D18:1/20:0), Sphingomyelin [extracellular] -> Sm (D18:1/20:0), Sphingomyelin [cytosol]
   Evidence: PMID 11581500, 10856719

1756. Transport of Sphingomyelin (D18:1/20:1), Active, EC 3.6.3.44
   ATP [cytosol] + H2O [cytosol] + Sm (D18:1/20:1), Sphingomyelin [cytosol] -> ADP [cytosol] + H+ [cytosol] + Pi [cytosol] + Sm (D18:1/20:1), Sphingomyelin [extracellular]
   Genes: ABCC1

1757. Transport of Sphingomyelin (D18:1/20:1), Vescicular
   Sm (D18:1/20:1), Sphingomyelin [extracellular] -> Sm (D18:1/20:1), Sphingomyelin [cytosol]
   Evidence: PMID 11581500, 10856719

1758. Transport of Sphingomyelin (D18:1/21:0), Active, EC 3.6.3.44
   ATP [cytosol] + H2O [cytosol] + Sm (D18:1/21:0), Sphingomyelin [cytosol] -> ADP [cytosol] + H+ [cytosol] + Pi [cytosol] + Sm (D18:1/21:0), Sphingomyelin [extracellular]
   Genes: ABCC1

1759. Transport of Sphingomyelin (D18:1/21:0), Vescicular
   Sm (D18:1/21:0), Sphingomyelin [extracellular] -> Sm (D18:1/21:0), Sphingomyelin [cytosol]
   Evidence: PMID 11581500, 10856719

1760. Transport of Sphingomyelin (D18:1/22:0), Active Transport, EC 3.6.3.44
   ATP [cytosol] + H2O [cytosol] + Sm (D18:1/22:0), Sphingomyelin [cytosol] -> ADP [cytosol] + H+ [cytosol] + Pi [cytosol] + Sm (D18:1/22:0), Sphingomyelin [extracellular]
   Genes: ABCC1

1761. Transport of Sphingomyelin (D18:1/22:0), Vescicular Transport
   Sm (D18:1/22:0), Sphingomyelin [extracellular] -> Sm (D18:1/22:0), Sphingomyelin [cytosol]
   Evidence: PMID 11581500, 10856719

1762. Transport of Sphingomyelin (D18:1/22:1), Active, EC 3.6.3.44
   ATP [cytosol] + H2O [cytosol] + Sm (D18:1/22:1), Sphingomyelin [cytosol] -> ADP [cytosol] + H+ [cytosol] + Pi [cytosol] + Sm (D18:1/22:1), Sphingomyelin [extracellular]
   Genes: ABCC1

1763. Transport of Sphingomyelin (D18:1/22:1), Vescicular
   Sm (D18:1/22:1), Sphingomyelin [extracellular] -> Sm (D18:1/22:1), Sphingomyelin [cytosol]
   Evidence: PMID 11581500, 10856719

1764. Transport of Sphingomyelin (D18:1/23:0), Active, EC 3.6.3.44
   ATP [cytosol] + H2O [cytosol] + Sm (D18:1/23:0), Sphingomyelin [cytosol] -> ADP [cytosol] + H+ [cytosol] + Pi [cytosol] + Sm (D18:1/23:0), Sphingomyelin [extracellular]
   Genes: ABCC1

1765. Transport of Sphingomyelin (D18:1/23:0), Vescicular
   Sm (D18:1/23:0), Sphingomyelin [extracellular] -> Sm (D18:1/23:0), Sphingomyelin [cytosol]
   Evidence: PMID 11581500, 10856719

1766. Transport of Sphingomyelin (D18:0/24:0), Active Transport, EC 3.6.3.44
   ATP [cytosol] + H2O [cytosol] + Sm (D18:0/24:0), Sphingomyelin [cytosol] -> ADP [cytosol] + H+ [cytosol] + Pi [cytosol] + Sm (D18:0/24:0), Sphingomyelin [extracellular]
   Genes: ABCC1

1767. Transport of Sphingomyelin (D18:0/24:0), Vescicular Transport
   Sm (D18:0/24:0), Sphingomyelin [extracellular] -> Sm (D18:0/24:0), Sphingomyelin [cytosol]
   Evidence: PMID 11581500, 10856719

1768. Transport of Sphingomyelin (D18:0/25:0), Active Transport, EC 3.6.3.44
   ATP [cytosol] + H2O [cytosol] + Sm (D18:0/25:0), Sphingomyelin [cytosol] -> ADP [cytosol] + H+ [cytosol] + Pi [cytosol] + Sm (D18:0/25:0), Sphingomyelin [extracellular]
   Genes: ABCC1

1769. Transport of Sphingomyelin (D18:0/25:0), Vescicular Transport
   Sm (D18:0/25:0), Sphingomyelin [extracellular] -> Sm (D18:0/25:0), Sphingomyelin [cytosol]
   Evidence: PMID 11581500, 10856719

1770. HMR_10082
   ATP [cytosol] + H2O [cytosol] + omega-muricholic acid [cytosol] -> ADP [cytosol] + H+ [cytosol] + Pi [cytosol] + omega-muricholic acid [extracellular]
   Genes: ABCC3
   Evidence: PMID 17404808, 19498215

1771. HMR_10118
   2 Na+ [extracellular] + omega-muricholic acid [extracellular] -> 2 Na+ [cytosol] + omega-muricholic acid [cytosol]
   Genes: SLC10A1
   Evidence: PMID 17404808, 19498215

1772. HMR_10103
   ATP [cytosol] + H2O [cytosol] + hyocholic acid [cytosol] -> ADP [cytosol] + H+ [cytosol] + Pi [cytosol] + hyocholic acid [extracellular]
   Genes: ABCC3
   Evidence: PMID 17404808, 19498215

1773. HMR_10119
   2 Na+ [extracellular] + hyocholic acid [extracellular] -> 2 Na+ [cytosol] + hyocholic acid [cytosol]
   Genes: SLC10A1
   Evidence: PMID 17404808, 19498215

1774. HMR_10110
   ATP [cytosol] + H2O [cytosol] + dehydrocholic acid [cytosol] -> ADP [cytosol] + H+ [cytosol] + Pi [cytosol] + dehydrocholic acid [extracellular]
   Genes: ABCC3
   Evidence: PMID 17404808, 19498215

1775. HMR_10120
   2 Na+ [extracellular] + dehydrocholic acid [extracellular] -> 2 Na+ [cytosol] + dehydrocholic acid [cytosol]
   Genes: SLC10A1
   Evidence: PMID 17404808, 19498215

1776. HMR_10125
   ATP [cytosol] + H2O [cytosol] + tauro-hyodeoxycholic acid [cytosol] -> ADP [cytosol] + H+ [cytosol] + Pi [cytosol] + tauro-hyodeoxycholic acid [extracellular]
   Genes: ABCC3
   Evidence: PMID 17404808, 19498215

1777. HMR_10127
   2 Na+ [extracellular] + tauro-hyodeoxycholic acid [extracellular] -> 2 Na+ [cytosol] + tauro-hyodeoxycholic acid [cytosol]
   Genes: SLC10A1
   Evidence: PMID 17404808, 19498215